EMBL GEMs Sediminibacterium salmoneum NBRC 103935: Membrane Lipid Metabolism
Organism: Sediminibacterium salmoneum NBRC 103935
43 reactions and 17 genes.
The model file names no subsystems; reactions are grouped by the subsystem or pathway that their identifiers have in BiGG, VMH, KEGG or MetaCyc, so a group may be only a fragment of its pathway.

reaction | equation | compartment | EC | gene rule | PMID
ACOAD1f: Acyl-CoA dehydrogenase (butanoyl-CoA) | Butanoyl-CoA + Flavin adenine dinucleotide oxidized <=> Crotonoyl-CoA + Flavin adenine dinucleotide reduced | cytosol | 1.3.99.3 | WP_026763144.1 or WP_026763509.1 | -
ECOAH1: 3-hydroxyacyl-CoA dehydratase (3-hydroxybutanoyl-CoA) | (S)-3-Hydroxybutanoyl-CoA <=> Crotonoyl-CoA + H2O | cytosol | 4.2.1.55 | WP_026764124.1 | -
ACOAD2f: Acyl-CoA dehydrogenase (hexanoyl-CoA) | Flavin adenine dinucleotide oxidized + Hexanoyl-CoA (n-C6:0CoA) <=> Flavin adenine dinucleotide reduced + Trans-Hex-2-enoyl-CoA | cytosol | 1.3.99.3 | WP_026763144.1 or WP_026763509.1 | -
ECOAH2: 3-hydroxyacyl-CoA dehydratase (3-hydroxyhexanoyl-CoA) | (S)-3-Hydroxyhexanoyl-CoA <=> H2O + Trans-Hex-2-enoyl-CoA | cytosol | 4.2.1.74 | WP_026764124.1 | -
ACOAD3f: Acyl-CoA dehydrogenase (octanoyl-CoA) | Flavin adenine dinucleotide oxidized + Octanoyl-CoA (n-C8:0CoA) <=> Flavin adenine dinucleotide reduced + Trans-Oct-2-enoyl-CoA | cytosol | 1.3.99.3 | WP_026763144.1 or WP_026763509.1 | -
ECOAH3: 3-hydroxyacyl-CoA dehydratase (3-hydroxyoctanoyl-CoA) | (S)-3-Hydroxyoctanoyl-CoA <=> H2O + Trans-Oct-2-enoyl-CoA | cytosol | 4.2.1.74 | WP_026764124.1 | -
ACOAD4f: Acyl-CoA dehydrogenase (decanoyl-CoA) | Decanoyl-CoA (n-C10:0CoA) + Flavin adenine dinucleotide oxidized <=> Trans-Dec-2-enoyl-CoA + Flavin adenine dinucleotide reduced | cytosol | 1.3.99.3 | WP_026763144.1 or WP_026763509.1 | -
ECOAH4: 3-hydroxyacyl-CoA dehydratase (3-hydroxydecanoyl-CoA) | (S)-3-Hydroxydecanoyl-CoA <=> Trans-Dec-2-enoyl-CoA + H2O | cytosol | 4.2.1.74 | WP_026764124.1 | -
ACOAD5f: Acyl-CoA dehydrogenase (dodecanoyl-CoA) | Dodecanoyl-CoA (n-C12:0CoA) + Flavin adenine dinucleotide oxidized => Trans-Dodec-2-enoyl-CoA + Flavin adenine dinucleotide reduced | cytosol | 1.3.99.3 | WP_026763144.1 or WP_026763509.1 | -
ECOAH5: 3-hydroxyacyl-CoA dehydratase (3-hydroxydodecanoyl-CoA) | (S)-3-Hydroxydodecanoyl-CoA <=> Trans-Dodec-2-enoyl-CoA + H2O | cytosol | 4.2.1.74 | WP_026764124.1 | -
ACOAD6f: Acyl-CoA dehydrogenase (tetradecanoyl-CoA) | Flavin adenine dinucleotide oxidized + Tetradecanoyl-CoA (n-C14:0CoA) <=> Flavin adenine dinucleotide reduced + Trans-Tetradec-2-enoyl-CoA | cytosol | 1.3.99.3 | WP_026763144.1 or WP_026763509.1 | -
CTECOAI6: 3-cis-2-trans-enoyl-CoA isomerase | Tetradecenoyl-CoA (n-C14:1CoA) <=> Trans-Tetradec-2-enoyl-CoA | cytosol | 5.3.3.8 | WP_026764124.1 | -
ECOAH6: 3-hydroxyacyl-CoA dehydratase (3-hydroxytetradecanoyl-CoA) | (S)-3-Hydroxytetradecanoyl-CoA <=> H2O + Trans-Tetradec-2-enoyl-CoA | cytosol | 4.2.1.74 | WP_026764124.1 | -
ACOAD8f: Acyl-CoA dehydrogenase (octadecanoyl-CoA) | Flavin adenine dinucleotide oxidized + Stearoyl-CoA (n-C18:0CoA) <=> Flavin adenine dinucleotide reduced + Trans-Octadec-2-enoyl-CoA | cytosol | - | WP_026763144.1 or WP_026763509.1 | -
CTECOAI8: 3-cis-2-trans-enoyl-CoA isomerase | Octadecenoyl-CoA (n-C18:1CoA) <=> Trans-Octadec-2-enoyl-CoA | cytosol | 5.3.3.8 | WP_026764124.1 | -
ECOAH8: 3-hydroxyacyl-CoA dehydratase (3-hydroxyoctadecanoyl-CoA) | (S)-3-Hydroxyoctadecanoyl-CoA <=> H2O + Trans-Octadec-2-enoyl-CoA | cytosol | 4.2.1.134 | WP_026764124.1 | -
CTECOAI7: 3-cis-2-trans-enoyl-CoA isomerase | Hexadecenoyl-CoA (n-C16:1CoA) <=> Trans-Hexadec-2-enoyl-CoA | cytosol | 5.3.3.8 | WP_026764124.1 | -
ACOAD7f: Acyl-CoA dehydrogenase (hexadecanoyl-CoA) | Flavin adenine dinucleotide oxidized + Palmitoyl-CoA (n-C16:0CoA) <=> Flavin adenine dinucleotide reduced + Trans-Hexadec-2-enoyl-CoA | cytosol | 1.3.99.3 | WP_026763144.1 or WP_026763509.1 | -
ECOAH7: 3-hydroxyacyl-CoA dehydratase (3-hydroxyhexadecanoyl-CoA) | (S)-3-Hydroxyhexadecanoyl-CoA <=> H2O + Trans-Hexadec-2-enoyl-CoA | cytosol | 4.2.1.74 | WP_026764124.1 | -
HACD5: 3-hydroxyacyl-CoA dehydrogenase (3-oxododecanoyl-CoA) | 3-Oxododecanoyl-CoA + H+ + Nicotinamide adenine dinucleotide - reduced <=> (S)-3-Hydroxydodecanoyl-CoA + Nicotinamide adenine dinucleotide | cytosol | 1.1.1.35 | WP_026763047.1 or WP_026763995.1 | -
HACD6: 3-hydroxyacyl-CoA dehydrogenase (3-oxotetradecanoyl-CoA) | 3-Oxotetradecanoyl-CoA + H+ + Nicotinamide adenine dinucleotide - reduced <=> (S)-3-Hydroxytetradecanoyl-CoA + Nicotinamide adenine dinucleotide | cytosol | 1.1.1.35 | WP_026763047.1 or WP_026763995.1 | -
ACACT1r: Acetyl-CoA C-acetyltransferase | 2 Acetyl-CoA <=> Acetoacetyl-CoA + Coenzyme A | cytosol | 2.3.1.9 | WP_026763386.1 or WP_026764216.1 | -
HACD1: 3-hydroxyacyl-CoA dehydrogenase (acetoacetyl-CoA) | Acetoacetyl-CoA + H+ + Nicotinamide adenine dinucleotide - reduced <=> (S)-3-Hydroxybutanoyl-CoA + Nicotinamide adenine dinucleotide | cytosol | 1.1.1.35 | WP_026763047.1 | -
ACACT2r: Acetyl-CoA C-acyltransferase (butanoyl-CoA) (r) | Acetyl-CoA + Butanoyl-CoA <=> 3-Oxohexanoyl-CoA + Coenzyme A | cytosol | 2.3.1.9 | WP_026764965.1 | -
HACD2: 3-hydroxyacyl-CoA dehydrogenase (3-oxohexanoyl-CoA) | 3-Oxohexanoyl-CoA + H+ + Nicotinamide adenine dinucleotide - reduced <=> (S)-3-Hydroxyhexanoyl-CoA + Nicotinamide adenine dinucleotide | cytosol | 1.1.1.35 | WP_026763047.1 or WP_026763995.1 | -
ACACT3r: Acetyl-CoA C-acyltransferase (hexanoyl-CoA) (r) | Acetyl-CoA + Hexanoyl-CoA (n-C6:0CoA) <=> 3-Oxooctanoyl-CoA + Coenzyme A | cytosol | 2.3.1.9 | WP_026764965.1 | -
HACD3: 3-hydroxyacyl-CoA dehydrogenase (3-oxooctanoyl-CoA) | 3-Oxooctanoyl-CoA + H+ + Nicotinamide adenine dinucleotide - reduced <=> (S)-3-Hydroxyoctanoyl-CoA + Nicotinamide adenine dinucleotide | cytosol | 1.1.1.35 | WP_026763047.1 or WP_026763995.1 | -
ACACT4r: Acetyl-CoA C-acyltransferase (octanoyl-CoA) (r) | Acetyl-CoA + Octanoyl-CoA (n-C8:0CoA) <=> 3-Oxodecanoyl-CoA + Coenzyme A | cytosol | 2.3.1.9 | WP_026764965.1 | -
HACD4: 3-hydroxyacyl-CoA dehydrogenase (3-oxodecanoyl-CoA) | 3-Oxodecanoyl-CoA + H+ + Nicotinamide adenine dinucleotide - reduced <=> (S)-3-Hydroxydecanoyl-CoA + Nicotinamide adenine dinucleotide | cytosol | 1.1.1.35 | WP_026763047.1 or WP_026763995.1 | -
ACACT7r: Acetyl-CoA C-acyltransferase (tetradecanoyl-CoA) (r) | Acetyl-CoA + Tetradecanoyl-CoA (n-C14:0CoA) <=> 3-Oxohexadecanoyl-CoA + Coenzyme A | cytosol | 2.3.1.9 | WP_026764965.1 | -
HACD7: 3-hydroxyacyl-CoA dehydrogenase (3-oxohexadecanoyl-CoA) | 3-Oxohexadecanoyl-CoA + H+ + Nicotinamide adenine dinucleotide - reduced <=> (S)-3-Hydroxyhexadecanoyl-CoA + Nicotinamide adenine dinucleotide | cytosol | 1.1.1.35 | WP_026763047.1 or WP_026763995.1 | -
ACACT8r: Acetyl-CoA acyltransferase (hexadecanoyl-CoA), (r) | 3-Oxooctadecanoyl-CoA + Coenzyme A <=> Acetyl-CoA + Palmitoyl-CoA (n-C16:0CoA) | cytosol | - | - | -
ACCOAC: Acetyl-CoA carboxylase | Acetyl-CoA + ATP + Bicarbonate => ADP + H+ + Malonyl-CoA + Phosphate | cytosol | 6.4.1.2 | - | -
MCOATA: Malonyl-CoA-ACP transacylase | Acyl carrier protein + Malonyl-CoA <=> Coenzyme A + Malonyl-[acyl-carrier protein] | cytosol | 2.3.1.86 | WP_026763979.1 or (WP_026751146.1 and WP_026763979.1) | -
KAS14: Beta-ketoacyl-ACP synthase | Acetyl-ACP + H+ + Malonyl-[acyl-carrier protein] => Acyl carrier protein + Acetoacetyl-ACP + CO2 | cytosol | 2.3.1.86 | WP_026763975.1 or WP_026764144.1 or (WP_026763975.1 and WP_026764144.1) | -
ACOATA: Acetyl-CoA ACP transacylase | Acyl carrier protein + Acetyl-CoA <=> Acetyl-ACP + Coenzyme A | cytosol | 2.3.1.86 | WP_026763975.1 or WP_026764144.1 or WP_026764360.1 or WP_026764405.1 or (WP_026751146.1 and WP_026764360.1) or (WP_026751146.1 and WP_026764405.1) | -
KAS15: Beta-ketoacyl-ACP synthase (2) | Acetyl-CoA + H+ + Malonyl-[acyl-carrier protein] => Acetoacetyl-ACP + CO2 + Coenzyme A | cytosol | 2.3.1.180 | WP_026763975.1 or WP_026764144.1 or WP_026764360.1 or WP_026764405.1 or (WP_026763975.1 and WP_026764144.1) | -
KAS16: 3-hydroxy-myristoyl-ACP synthesis | Dodecanoyl-ACP (n-C12:0ACP) + 2 H+ + Malonyl-[acyl-carrier protein] + Nicotinamide adenine dinucleotide phosphate - reduced => (R)-3-Hydroxytetradecanoyl-[acyl-carrier protein] + Acyl carrier protein + CO2 + Nicotinamide adenine dinucleotide phosphate | cytosol | - | (WP_026763292.1 and WP_026763975.1 and WP_026764144.1) or (WP_026763975.1 and WP_026764144.1 and WP_026764655.1) | -
MACPD: Malonyl-ACP decarboxylase | H+ + Malonyl-[acyl-carrier protein] => Acetyl-ACP + CO2 | cytosol | 4.1.1.87 | WP_026763975.1 or WP_026764144.1 | -
CDAPPA_EC: CDP-Diacylglycerol pyrophostatase (Ecoli) | H2O + 0.02 CDPdiacylglycerol (E coli) => CMP + 2 H+ + 0.02 Phosphatidate (E.coli) | cytosol | - | - | -
DASYN_EC: CDP-Diacylglycerol synthetase (Ecoli) | CTP + H+ + 0.02 Phosphatidate (E.coli) <=> Diphosphate + 0.02 CDPdiacylglycerol (E coli) | cytosol | - | WP_026764734.1 | -
HACD8: 3-hydroxyacyl-CoA dehydrogenase (3-oxooctadecanoyl-CoA), peroxisomal | 3-Oxooctadecanoyl-CoA + H+ + Nicotinamide adenine dinucleotide - reduced <=> (S)-3-Hydroxyoctadecanoyl-CoA + Nicotinamide adenine dinucleotide | cytosol | 1.1.1.35 | WP_026763047.1 | -
HACD8i: 3-hydroxyacyl-CoA dehydrogenase (3-oxooctadecanoyl-CoA) | (S)-3-Hydroxyoctadecanoyl-CoA + Nicotinamide adenine dinucleotide => 3-Oxooctadecanoyl-CoA + H+ + Nicotinamide adenine dinucleotide - reduced | cytosol | 1.1.1.35 | - | -